One subsystem of Path2Models BMID000000142425, a genome-scale metabolic model of Calothrix sp. PCC 6303: 21 reactions and 18 genes.
The model assigns no subsystems; reactions are grouped by the KEGG pathway of their KEGG reaction, so a group may be only a fragment of its pathway. Arrows are two-way because the pipeline did not curate directions.

reaction | equation | compartment | EC | gene rule | PMID
D-fructose-1,6-bisphosphate D-glyceraldehyde-3-phosphate-lyase (glycerone-phosphate-forming) | D-fructofuranose 1,6-bisphosphate(4-) <-> D-glyceraldehyde 3-phosphate + glycerone phosphate | intracellular | 4.1.2.13 | Cal6303_3461 | -
2-dehydro-3-deoxy-D-gluconate-6-phosphate D-glyceraldehyde-3-phosphate-lyase | pyruvate + D-glyceraldehyde 3-phosphate <-> 2-dehydro-3-deoxy-6-phosphonato-D-gluconate(3-) | intracellular | 4.1.2.-, 4.1.2.14 | Cal6303_3248 | -
2-deoxy-D-ribose-5-phosphate acetaldehyde-lyase (D-glyceraldehyde-3-phosphate-forming) | D-glyceraldehyde 3-phosphate + acetaldehyde <-> 2-deoxy-D-ribofuranose 5-phosphate(2-) | intracellular | 4.1.2.4 | Cal6303_0018 | -
R02750 | H(+) + 2-deoxy-D-ribofuranose 5-phosphate(2-) + ADP <-> ATP + Deoxyribose | intracellular | 2.7.1.15 | Cal6303_0648 | -
Sedoheptulose-7-phosphate:D-glyceraldehyde-3-phosphate glycolaldehyde transferase | sedoheptulose 7-phosphate(2-) + D-glyceraldehyde 3-phosphate <-> D-xylulose 5-phosphate(2-) + D-ribose 5-phosphate | intracellular | 2.2.1.1 | Cal6303_5001 | -
ATP:D-ribose-5-phosphate diphosphotransferase | H(+) + AMP + 5-phosphoribosyl diphosphate <-> ATP + D-ribose 5-phosphate | intracellular | 2.7.6.1 | Cal6303_1151 | -
ATP:D-ribose 5-phosphotransferase | H(+) + ADP + D-ribose 5-phosphate <-> ATP + beta-D-ribose | intracellular | 2.7.1.15 | Cal6303_0648 | -
D-ribose-5-phosphate aldose-ketose-isomerase | D-ribulose 5-phosphate(2-) <-> D-ribose 5-phosphate | intracellular | 5.3.1.20, 5.3.1.6 | Cal6303_0735 | -
D-Ribose 1,5-phosphomutase | alpha-D-ribose 1-phosphate(2-) <-> D-ribose 5-phosphate | intracellular | 5.4.2.2, 5.4.2.7 | Cal6303_0798 | -
D-Ribulose-5-phosphate 3-epimerase | D-xylulose 5-phosphate(2-) <-> D-ribulose 5-phosphate(2-) | intracellular | 5.1.3.1 | Cal6303_4763 | -
6-phospho-D-gluconate:NADP+ 2-oxidoreductase (decarboxylating) | CO(2) + D-ribulose 5-phosphate(2-) + NADPH <-> 6-phosphonatooxy-D-gluconate + NADP(+) | intracellular | 1.1.1.-, 1.1.1.44 | Cal6303_3769 | -
6-Phospho-D-glucono-1,5-lactone lactonohydrolase | H2O + 6-O-phosphono-D-glucono-1,5-lactone <-> H(+) + 6-phosphonatooxy-D-gluconate | intracellular | 3.1.1.31 | Cal6303_3492 | -
ATP:D-Gluconate 6-phosphotransferase | H(+) + 6-phosphonatooxy-D-gluconate + ADP <-> ATP + D-gluconate | intracellular | 2.7.1.12 | Cal6303_5193 | -
D-glucose-6-phosphate:NADP+ 1-oxidoreductase | H(+) + 6-O-phosphono-D-glucono-1,5-lactone + NADPH <-> NADP(+) + beta-D-glucose 6-phosphate(2-) | intracellular | 1.1.1.49 | Cal6303_1743 | -
alpha-D-Glucose 6-phosphate ketol-isomerase | alpha-D-glucose 6-phosphate(2-) <-> beta-D-glucose 6-phosphate(2-) | intracellular | 5.1.3.15, 5.3.1.9 | Cal6303_5521 | -
D-Fructose 6-phosphate:D-glyceraldehyde-3-phosphate glycolaldehyde transferase | D-xylulose 5-phosphate(2-) + D-erythrose 4-phosphate(2-) <-> D-glyceraldehyde 3-phosphate + beta-D-fructofuranose 6-phosphate(2-) | intracellular | 2.2.1.1 | Cal6303_5001 | -
sedoheptulose-7-phosphate:D-glyceraldehyde-3-phosphate glyceronetransferase | D-erythrose 4-phosphate(2-) + beta-D-fructofuranose 6-phosphate(2-) <-> sedoheptulose 7-phosphate(2-) + D-glyceraldehyde 3-phosphate | intracellular | 2.2.1.2 | Cal6303_2968 or Cal6303_3941 | -
D-Fructose-1,6-bisphosphate 1-phosphohydrolase | H2O + D-fructofuranose 1,6-bisphosphate(4-) <-> beta-D-fructofuranose 6-phosphate(2-) + phosphate | intracellular | 3.1.3.11 | Cal6303_1744 or Cal6303_3597 | -
alpha-D-Glucose 6-phosphate ketol-isomerase | beta-D-fructofuranose 6-phosphate(2-) <-> alpha-D-glucose 6-phosphate(2-) | intracellular | 5.3.1.9 | Cal6303_5521 | -
ATP:D-fructose-6-phosphate 1-phosphotransferase | H(+) + D-fructofuranose 1,6-bisphosphate(4-) + ADP <-> ATP + beta-D-fructofuranose 6-phosphate(2-) | intracellular | 2.7.1.11 | Cal6303_1744 or Cal6303_3597 | -
ADP:D-fructose-6-phosphate 1-phosphotransferase | H(+) + AMP + D-fructofuranose 1,6-bisphosphate(4-) <-> ADP + beta-D-fructofuranose 6-phosphate(2-) | intracellular | 2.7.1.146 | Cal6303_1744 or Cal6303_3597 | -

Genes: Cal6303_3461, Cal6303_1744, Cal6303_3597, Cal6303_5521, Cal6303_3248, Cal6303_0648, Cal6303_0018, Cal6303_1151, Cal6303_5001, Cal6303_0735, Cal6303_4763, Cal6303_3769, Cal6303_3492, Cal6303_1743, Cal6303_5193, Cal6303_2968, Cal6303_3941, Cal6303_0798

Subsystem: Pentose phosphate pathway